Morganella_morganii_subsp_morganii_KT (TobyL98/RP2_gutFBA): Miscellaneous
Organism: Morganella morganii
3 reactions and 2 genes.

reaction | equation | compartment | EC | gene rule | PMID
carboxylic acid dissociation | H2O + CO2 <-> H+ + Bicarbonate | cytosol | - | g.24411.CDS.1775 | -
inorganic triphosphatase | H2O + triphosphate(5-) -> H+ + phosphate + Diphosphate | cytosol | 3.6.1.25 | - | -
Peroxidase (multiple substrates) | Hydrogen peroxide + methanol -> 2 H2O + formaldehyde | cytosol | 1.11.1.21, 1.11.1.6, 1.11.1.7 | g.24411.CDS.460 | -